One subsystem of AGORA 1.03 Burkholderiales bacterium 1_1_47, a genome-scale metabolic model of Burkholderiales bacterium 1_1_47: 10 reactions and 9 genes.

1. acyl-carrier protein synthase, EC 2.7.8.7
   apoprotein + Coenzyme A → acyl carrier protein + proton + adenosine 3,5-bismonophosphate(4-)  (cytosol)
   Genes: 469610.4.peg.525

2. 3-methyl-2-oxobutanoate hydroxymethyltransferase, EC 2.1.2.11
   3-methyl-2-oxobutanoate + Water + 5,10-Methylenetetrahydrofolate → 2-Dehydropantoate + 5,6,7,8-Tetrahydrofolate  (cytosol)
   Genes: 469610.4.peg.1233

3. 2 dehydropantoate 2 reductase
   2-Dehydropantoate + proton + Nicotinamide adenine dinucleotide phosphate - reduced ⇌ Nicotinamide adenine dinucleotide phosphate + (R)-Pantoate  (cytosol)
   Genes: 469610.4.peg.2013 or 469610.4.peg.476

4. pantothenate synthase, EC 6.3.2.1
   beta-alanine + ATP + (R)-Pantoate → AMP + proton + (R)-Pantothenate + Diphosphate  (cytosol)
   Genes: 469610.4.peg.1234

5. Pantothenate Kinase, EC 2.7.1.33
   ATP + (R)-Pantothenate → D-4-Phosphopantothenate + ADP + proton  (cytosol)
   Genes: 469610.4.peg.247

6. Phosphopantothenate-Cysteine Ligase, EC 6.3.2, 6.3.2.5
   D-4-Phosphopantothenate + ATP + L-cysteine → N-((R)-4-Phosphopantothenoyl)-L-cysteine + AMP + proton + Diphosphate  (cytosol)
   Genes: 469610.4.peg.1644

7. Phosphopantothenoylcysteine Decarboxylase, EC 4.1.1.36
   N-((R)-4-Phosphopantothenoyl)-L-cysteine + proton → carbon dioxide + Pantetheine 4-phosphate  (cytosol)
   Genes: 469610.4.peg.1644

8. Phosphopantetheine Adenylyltransferase (Ec 2.7.7.3)
   ATP + proton + Pantetheine 4-phosphate → Dephospho-CoA + Diphosphate  (cytosol)
   Genes: 469610.4.peg.191

9. Dephospho Coenzyme A Kinase, EC 2.7.1.24
   ATP + Dephospho-CoA → ADP + Coenzyme A + proton  (cytosol)
   Genes: 469610.4.peg.2152

10. (R)-4-Phosphopantothenate:L-Cysteine Ligase Ec:6.3.2.5
   D-4-Phosphopantothenate + CTP + L-cysteine → N-((R)-4-Phosphopantothenoyl)-L-cysteine + CMP + proton + Diphosphate  (cytosol)
   Genes: 469610.4.peg.1644

Genes: 469610.4.peg.525, 469610.4.peg.2152, 469610.4.peg.2013, 469610.4.peg.476, 469610.4.peg.1233, 469610.4.peg.1234, 469610.4.peg.247, 469610.4.peg.1644, 469610.4.peg.191

Subsystem: CoA synthesis